Transport in an organism or community that the file does not name (part 24 of 103)
Subsystem of pcSecKmarx (edkerk/pcSecYeastSpecies), a genome-scale metabolic model of an organism or community that the file does not name. It holds 21455 reactions and 269 genes.
The model file names no subsystems; reactions are grouped by the subsystem or pathway that their identifiers have in BiGG, VMH, KEGG or MetaCyc, so a group may be only a fragment of its pathway.

reaction | equation | compartment | EC | gene rule | PMID
KLMA_50049_COPII_TransM_ERGL1B_sec_Sec12p_Sar1p_Sec23p_Sec24p_Bet1p_Bos1p_complex Pre budding complex forming for soluble proteins | H2O[endoplasmic reticulum] + GTP [endoplasmic reticulum] + KLMA_50049 [endoplasmic reticulum] → H+[endoplasmic reticulum] + GDP [endoplasmic reticulum] + phosphate [endoplasmic reticulum] + KLMA_50049_COP_coated [endoplasmic reticulum] | several | - | - | -
KLMA_50049_COPII_common_ERGLA_Sec12p_Sar1p_Sec23p_Sec24p_Erv29p COPII formation | KLMA_50049_COP_coated [endoplasmic reticulum] → KLMA 50049 COP coated [cytoplasm] | several | - | - | -
KLMA_50049_COPII_common_ERGLA_Ypt1p_Uso1p_bug1p_Bet3p_Bet5p_Trs20p_Trs23p_Trs31p_Trs33p COPII fusion | H2O [cytoplasm] + GTP [cytoplasm] + KLMA 50049 COP coated [cytoplasm] → H+ [cytoplasm] + phosphate [cytoplasm] + GDP [cytoplasm] + KLMA_50049[Golgi] [Golgi] | several | - | - | -
KLMA 50065 ERAD misfold sec Kar2p complex | 10 H2O[endoplasmic reticulum] + 10 ATP [endoplasmic reticulum] + KLMA_50065 [endoplasmic reticulum] → 10 H+[endoplasmic reticulum] + 10 phosphate [endoplasmic reticulum] + 10 ADP [endoplasmic reticulum] + KLMA_50065_misf [endoplasmic reticulum] | several | - | - | -
KLMA 50065 cycle accumulation sec acc kar2p complex | 100 H2O[endoplasmic reticulum] + 100 ATP [endoplasmic reticulum] + KLMA_50065_misf2 [endoplasmic reticulum] → 100 H+[endoplasmic reticulum] + 100 phosphate [endoplasmic reticulum] + 100 ADP [endoplasmic reticulum] + KLMA_50065_misfolding_acc [endoplasmic reticulum] | several | - | - | -
KLMA_50065_COPII_TransM_ERGL1B_sec_Sec12p_Sar1p_Sec23p_Sec24p_Bet1p_Bos1p_complex Pre budding complex forming for soluble proteins | H2O[endoplasmic reticulum] + GTP [endoplasmic reticulum] + KLMA_50065 [endoplasmic reticulum] → H+[endoplasmic reticulum] + GDP [endoplasmic reticulum] + phosphate [endoplasmic reticulum] + KLMA_50065_COP_coated [endoplasmic reticulum] | several | - | - | -
KLMA_50065_COPII_common_ERGLA_Sec12p_Sar1p_Sec23p_Sec24p_Erv29p COPII formation | KLMA_50065_COP_coated [endoplasmic reticulum] → KLMA 50065 COP coated [cytoplasm] | several | - | - | -
KLMA_50065_COPII_common_ERGLA_Ypt1p_Uso1p_bug1p_Bet3p_Bet5p_Trs20p_Trs23p_Trs31p_Trs33p COPII fusion | H2O [cytoplasm] + GTP [cytoplasm] + KLMA 50065 COP coated [cytoplasm] → H+ [cytoplasm] + phosphate [cytoplasm] + GDP [cytoplasm] + KLMA_50065[Golgi] [Golgi] | several | - | - | -
KLMA_50071_ERNG_FLI_NG_Cwh41p_complex ER Glycan trimming I | 3 H2O[endoplasmic reticulum] + KLMA_50071_G3M9 [endoplasmic reticulum] → 3 D-glucose[endoplasmic reticulum] + KLMA_50071_G2M9 [endoplasmic reticulum] | several | - | - | -
KLMA_50071_ERNG_FLII_NG_Rot2p_complex ER Glycan trimming II | 3 H2O[endoplasmic reticulum] + KLMA_50071_G2M9 [endoplasmic reticulum] → 3 D-glucose[endoplasmic reticulum] + KLMA_50071_G1M9 [endoplasmic reticulum] | several | - | - | -
KLMA_50071_ERNG_FLIII_NG_Rot2p_complex ER Glycan trimming III | 3 H2O[endoplasmic reticulum] + KLMA_50071_G1M9 [endoplasmic reticulum] → 3 D-glucose[endoplasmic reticulum] + KLMA_50071_M9 [endoplasmic reticulum] | several | - | - | -
KLMA_50071_ERNG_FLIV_NG_Mns1p_complex ER demanosylation I | 3 H2O[endoplasmic reticulum] + KLMA_50071_M9 [endoplasmic reticulum] → 3 D-mannose [endoplasmic reticulum] + KLMA_50071_M8 [endoplasmic reticulum] | several | - | - | -
KLMA_50071_M8_COPII_TransM_ERGL1B_sec_Sec12p_Sar1p_Sec23p_Sec24p_Bet1p_Bos1p_complex Pre budding complex forming for soluble proteins | H2O[endoplasmic reticulum] + GTP [endoplasmic reticulum] + KLMA_50071_M8 [endoplasmic reticulum] → H+[endoplasmic reticulum] + GDP [endoplasmic reticulum] + phosphate [endoplasmic reticulum] + KLMA_50071_M8_COP_coated [endoplasmic reticulum] | several | - | - | -
KLMA_50071_M8_COPII_common_ERGLA_Sec12p_Sar1p_Sec23p_Sec24p_Erv29p COPII formation | KLMA_50071_M8_COP_coated [endoplasmic reticulum] → KLMA 50071 M8 COP coated [cytoplasm] | several | - | - | -
KLMA_50071_M8_COPII_common_ERGLA_Ypt1p_Uso1p_bug1p_Bet3p_Bet5p_Trs20p_Trs23p_Trs31p_Trs33p COPII fusion | H2O [cytoplasm] + GTP [cytoplasm] + KLMA 50071 M8 COP coated [cytoplasm] → H+ [cytoplasm] + phosphate [cytoplasm] + GDP [cytoplasm] + KLMA 50071 M8[Golgi] [Golgi] | several | - | - | -
KLMA 50071 M9 ERAD misfold sec Kar2p complex | 20 H2O[endoplasmic reticulum] + 20 ATP [endoplasmic reticulum] + KLMA_50071_M9 [endoplasmic reticulum] → 20 H+[endoplasmic reticulum] + 20 phosphate [endoplasmic reticulum] + 20 ADP [endoplasmic reticulum] + KLMA_50071_M9_misf [endoplasmic reticulum] | several | - | - | -
KLMA_50071_M9_ER demanosylation_s_ERAD3A_sec_Mns1p_complex | 3 H2O[endoplasmic reticulum] + KLMA_50071_M9_misf_G1 [endoplasmic reticulum] → 3 D-mannose [endoplasmic reticulum] + KLMA_50071_M9_misf_G2 [endoplasmic reticulum] | several | - | - | -
KLMA_50071_M9_ERNG_FL_NG_Htm1p_Pdi1P complex ER demanosylation | 3 H2O[endoplasmic reticulum] + KLMA_50071_M9_misf_G2 [endoplasmic reticulum] → 3 D-mannose [endoplasmic reticulum] + KLMA_50071_M9_misf_G3 [endoplasmic reticulum] | several | - | - | -
KLMA 50071 M9 cycle accumulation sec acc kar2p complex | 200 H2O[endoplasmic reticulum] + 200 ATP [endoplasmic reticulum] + KLMA_50071_M9_misf2 [endoplasmic reticulum] → 200 H+[endoplasmic reticulum] + 200 phosphate [endoplasmic reticulum] + 200 ADP [endoplasmic reticulum] + KLMA_50071_M9_misfolding_acc [endoplasmic reticulum] | several | - | - | -
KLMA 50073 ERAD misfold sec Kar2p complex | 8 H2O[endoplasmic reticulum] + 8 ATP [endoplasmic reticulum] + KLMA_50073 [endoplasmic reticulum] → 8 H+[endoplasmic reticulum] + 8 phosphate [endoplasmic reticulum] + 8 ADP [endoplasmic reticulum] + KLMA_50073_misf [endoplasmic reticulum] | several | - | - | -
KLMA 50073 cycle accumulation sec acc kar2p complex | 80 H2O[endoplasmic reticulum] + 80 ATP [endoplasmic reticulum] + KLMA_50073_misf2 [endoplasmic reticulum] → 80 H+[endoplasmic reticulum] + 80 phosphate [endoplasmic reticulum] + 80 ADP [endoplasmic reticulum] + KLMA_50073_misfolding_acc [endoplasmic reticulum] | several | - | - | -
KLMA_50073_COPII_TransM_ERGL1B_sec_Sec12p_Sar1p_Sec23p_Sec24p_Bet1p_Bos1p_complex Pre budding complex forming for soluble proteins | H2O[endoplasmic reticulum] + GTP [endoplasmic reticulum] + KLMA_50073 [endoplasmic reticulum] → H+[endoplasmic reticulum] + GDP [endoplasmic reticulum] + phosphate [endoplasmic reticulum] + KLMA_50073_COP_coated [endoplasmic reticulum] | several | - | - | -
KLMA_50073_COPII_common_ERGLA_Sec12p_Sar1p_Sec23p_Sec24p_Erv29p COPII formation | KLMA_50073_COP_coated [endoplasmic reticulum] → KLMA 50073 COP coated [cytoplasm] | several | - | - | -
KLMA_50073_COPII_common_ERGLA_Ypt1p_Uso1p_bug1p_Bet3p_Bet5p_Trs20p_Trs23p_Trs31p_Trs33p COPII fusion | H2O [cytoplasm] + GTP [cytoplasm] + KLMA 50073 COP coated [cytoplasm] → H+ [cytoplasm] + phosphate [cytoplasm] + GDP [cytoplasm] + KLMA_50073[Golgi] [Golgi] | several | - | - | -
KLMA 50087 ERAD misfold sec Kar2p complex | 12 H2O[endoplasmic reticulum] + 12 ATP [endoplasmic reticulum] + KLMA_50087 [endoplasmic reticulum] → 12 H+[endoplasmic reticulum] + 12 phosphate [endoplasmic reticulum] + 12 ADP [endoplasmic reticulum] + KLMA_50087_misf [endoplasmic reticulum] | several | - | - | -
KLMA 50087 cycle accumulation sec acc kar2p complex | 120 H2O[endoplasmic reticulum] + 120 ATP [endoplasmic reticulum] + KLMA_50087_misf2 [endoplasmic reticulum] → 120 H+[endoplasmic reticulum] + 120 phosphate [endoplasmic reticulum] + 120 ADP [endoplasmic reticulum] + KLMA_50087_misfolding_acc [endoplasmic reticulum] | several | - | - | -
KLMA_50087_COPII_TransM_ERGL1B_sec_Sec12p_Sar1p_Sec23p_Sec24p_Bet1p_Bos1p_complex Pre budding complex forming for soluble proteins | H2O[endoplasmic reticulum] + GTP [endoplasmic reticulum] + KLMA_50087 [endoplasmic reticulum] → H+[endoplasmic reticulum] + GDP [endoplasmic reticulum] + phosphate [endoplasmic reticulum] + KLMA_50087_COP_coated [endoplasmic reticulum] | several | - | - | -
KLMA_50087_COPII_common_ERGLA_Sec12p_Sar1p_Sec23p_Sec24p_Erv29p COPII formation | KLMA_50087_COP_coated [endoplasmic reticulum] → KLMA 50087 COP coated [cytoplasm] | several | - | - | -
KLMA_50087_COPII_common_ERGLA_Ypt1p_Uso1p_bug1p_Bet3p_Bet5p_Trs20p_Trs23p_Trs31p_Trs33p COPII fusion | H2O [cytoplasm] + GTP [cytoplasm] + KLMA 50087 COP coated [cytoplasm] → H+ [cytoplasm] + phosphate [cytoplasm] + GDP [cytoplasm] + KLMA_50087[Golgi] [Golgi] | several | - | - | -
KLMA 50112 ERAD misfold sec Kar2p complex | 3 H2O[endoplasmic reticulum] + 3 ATP [endoplasmic reticulum] + KLMA_50112 [endoplasmic reticulum] → 3 H+[endoplasmic reticulum] + 3 phosphate [endoplasmic reticulum] + 3 ADP [endoplasmic reticulum] + KLMA_50112_misf [endoplasmic reticulum] | several | - | - | -
KLMA 50112 cycle accumulation sec acc kar2p complex | 30 H2O[endoplasmic reticulum] + 30 ATP [endoplasmic reticulum] + KLMA_50112_misf2 [endoplasmic reticulum] → 30 H+[endoplasmic reticulum] + 30 phosphate [endoplasmic reticulum] + 30 ADP [endoplasmic reticulum] + KLMA_50112_misfolding_acc [endoplasmic reticulum] | several | - | - | -
KLMA_50112_COPII_TransM_ERGL1B_sec_Sec12p_Sar1p_Sec23p_Sec24p_Bet1p_Bos1p_complex Pre budding complex forming for soluble proteins | H2O[endoplasmic reticulum] + GTP [endoplasmic reticulum] + KLMA_50112 [endoplasmic reticulum] → H+[endoplasmic reticulum] + GDP [endoplasmic reticulum] + phosphate [endoplasmic reticulum] + KLMA_50112_COP_coated [endoplasmic reticulum] | several | - | - | -
KLMA_50112_COPII_common_ERGLA_Sec12p_Sar1p_Sec23p_Sec24p_Erv29p COPII formation | KLMA_50112_COP_coated [endoplasmic reticulum] → KLMA 50112 COP coated [cytoplasm] | several | - | - | -
KLMA_50112_COPII_common_ERGLA_Ypt1p_Uso1p_bug1p_Bet3p_Bet5p_Trs20p_Trs23p_Trs31p_Trs33p COPII fusion | H2O [cytoplasm] + GTP [cytoplasm] + KLMA 50112 COP coated [cytoplasm] → H+ [cytoplasm] + phosphate [cytoplasm] + GDP [cytoplasm] + KLMA_50112[Golgi] [Golgi] | several | - | - | -
KLMA 50118 ERAD misfold sec Kar2p complex | 33 H2O[endoplasmic reticulum] + 33 ATP [endoplasmic reticulum] + KLMA_50118 [endoplasmic reticulum] → 33 H+[endoplasmic reticulum] + 33 phosphate [endoplasmic reticulum] + 33 ADP [endoplasmic reticulum] + KLMA_50118_misf [endoplasmic reticulum] | several | - | - | -
KLMA 50118 cycle accumulation sec acc kar2p complex | 330 H2O[endoplasmic reticulum] + 330 ATP [endoplasmic reticulum] + KLMA_50118_misf2 [endoplasmic reticulum] → 330 H+[endoplasmic reticulum] + 330 phosphate [endoplasmic reticulum] + 330 ADP [endoplasmic reticulum] + KLMA_50118_misfolding_acc [endoplasmic reticulum] | several | - | - | -
KLMA_50118_COPII_TransM_ERGL1B_sec_Sec12p_Sar1p_Sec23p_Sec24p_Bet1p_Bos1p_complex Pre budding complex forming for soluble proteins | H2O[endoplasmic reticulum] + GTP [endoplasmic reticulum] + KLMA_50118 [endoplasmic reticulum] → H+[endoplasmic reticulum] + GDP [endoplasmic reticulum] + phosphate [endoplasmic reticulum] + KLMA_50118_COP_coated [endoplasmic reticulum] | several | - | - | -
KLMA_50118_COPII_common_ERGLA_Sec12p_Sar1p_Sec23p_Sec24p_Erv29p COPII formation | KLMA_50118_COP_coated [endoplasmic reticulum] → KLMA 50118 COP coated [cytoplasm] | several | - | - | -
KLMA_50118_COPII_common_ERGLA_Ypt1p_Uso1p_bug1p_Bet3p_Bet5p_Trs20p_Trs23p_Trs31p_Trs33p COPII fusion | H2O [cytoplasm] + GTP [cytoplasm] + KLMA 50118 COP coated [cytoplasm] → H+ [cytoplasm] + phosphate [cytoplasm] + GDP [cytoplasm] + KLMA_50118[Golgi] [Golgi] | several | - | - | -
KLMA_50121_OG_M1_ERNG_FLI_NG_Cwh41p_complex ER Glycan trimming I | 2 H2O[endoplasmic reticulum] + KLMA_50121_OG_M1_G3M9 [endoplasmic reticulum] → 2 D-glucose[endoplasmic reticulum] + KLMA_50121_OG_M1_G2M9 [endoplasmic reticulum] | several | - | - | -
KLMA_50121_OG_M1_ERNG_FLII_NG_Rot2p_complex ER Glycan trimming II | 2 H2O[endoplasmic reticulum] + KLMA_50121_OG_M1_G2M9 [endoplasmic reticulum] → 2 D-glucose[endoplasmic reticulum] + KLMA_50121_OG_M1_G1M9 [endoplasmic reticulum] | several | - | - | -
KLMA_50121_OG_M1_ERNG_FLIII_NG_Rot2p_complex ER Glycan trimming III | 2 H2O[endoplasmic reticulum] + KLMA_50121_OG_M1_G1M9 [endoplasmic reticulum] → 2 D-glucose[endoplasmic reticulum] + KLMA_50121_OG_M1_M9 [endoplasmic reticulum] | several | - | - | -
KLMA_50121_OG_M1_ERNG_FLIV_NG_Mns1p_complex ER demanosylation I | 2 H2O[endoplasmic reticulum] + KLMA_50121_OG_M1_M9 [endoplasmic reticulum] → 2 D-mannose [endoplasmic reticulum] + KLMA_50121_OG_M1_M8 [endoplasmic reticulum] | several | - | - | -
KLMA_50121_OG_M1_M8_COPII_TransM_ERGL1B_sec_Sec12p_Sar1p_Sec23p_Sec24p_Bet1p_Bos1p_complex Pre budding complex forming for soluble proteins | H2O[endoplasmic reticulum] + GTP [endoplasmic reticulum] + KLMA_50121_OG_M1_M8 [endoplasmic reticulum] → H+[endoplasmic reticulum] + GDP [endoplasmic reticulum] + phosphate [endoplasmic reticulum] + KLMA_50121_OG_M1_M8_COP_coated [endoplasmic reticulum] | several | - | - | -
KLMA_50121_OG_M1_M8_COPII_common_ERGLA_Sec12p_Sar1p_Sec23p_Sec24p_Erv29p COPII formation | KLMA_50121_OG_M1_M8_COP_coated [endoplasmic reticulum] → KLMA 50121 OG M1 M8 COP coated [cytoplasm] | several | - | - | -
KLMA_50121_OG_M1_M8_COPII_common_ERGLA_Ypt1p_Uso1p_bug1p_Bet3p_Bet5p_Trs20p_Trs23p_Trs31p_Trs33p COPII fusion | H2O [cytoplasm] + GTP [cytoplasm] + KLMA 50121 OG M1 M8 COP coated [cytoplasm] → H+ [cytoplasm] + phosphate [cytoplasm] + GDP [cytoplasm] + KLMA 50121 OG M1 M8[Golgi] [Golgi] | several | - | - | -
KLMA 50121 OG M1 M9 ERAD misfold sec Kar2p complex | 13 H2O[endoplasmic reticulum] + 13 ATP [endoplasmic reticulum] + KLMA_50121_OG_M1_M9 [endoplasmic reticulum] → 13 H+[endoplasmic reticulum] + 13 phosphate [endoplasmic reticulum] + 13 ADP [endoplasmic reticulum] + KLMA_50121_OG_M1_M9_misf [endoplasmic reticulum] | several | - | - | -
KLMA_50121_OG_M1_M9_ER demanosylation_s_ERAD3A_sec_Mns1p_complex | 2 H2O[endoplasmic reticulum] + KLMA_50121_OG_M1_M9_misf_G1 [endoplasmic reticulum] → 2 D-mannose [endoplasmic reticulum] + KLMA_50121_OG_M1_M9_misf_G2 [endoplasmic reticulum] | several | - | - | -
KLMA_50121_OG_M1_M9_ERNG_FL_NG_Htm1p_Pdi1P complex ER demanosylation | 2 H2O[endoplasmic reticulum] + KLMA_50121_OG_M1_M9_misf_G2 [endoplasmic reticulum] → 2 D-mannose [endoplasmic reticulum] + KLMA_50121_OG_M1_M9_misf_G3 [endoplasmic reticulum] | several | - | - | -
KLMA 50121 OG M1 M9 cycle accumulation sec acc kar2p complex | 130 H2O[endoplasmic reticulum] + 130 ATP [endoplasmic reticulum] + KLMA_50121_OG_M1_M9_misf2 [endoplasmic reticulum] → 130 H+[endoplasmic reticulum] + 130 phosphate [endoplasmic reticulum] + 130 ADP [endoplasmic reticulum] + KLMA_50121_OG_M1_M9_misfolding_acc [endoplasmic reticulum] | several | - | - | -
KLMA 50139 ERAD misfold sec Kar2p complex | 15 H2O[endoplasmic reticulum] + 15 ATP [endoplasmic reticulum] + KLMA_50139 [endoplasmic reticulum] → 15 H+[endoplasmic reticulum] + 15 phosphate [endoplasmic reticulum] + 15 ADP [endoplasmic reticulum] + KLMA_50139_misf [endoplasmic reticulum] | several | - | - | -
KLMA 50139 cycle accumulation sec acc kar2p complex | 150 H2O[endoplasmic reticulum] + 150 ATP [endoplasmic reticulum] + KLMA_50139_misf2 [endoplasmic reticulum] → 150 H+[endoplasmic reticulum] + 150 phosphate [endoplasmic reticulum] + 150 ADP [endoplasmic reticulum] + KLMA_50139_misfolding_acc [endoplasmic reticulum] | several | - | - | -
KLMA_50139_COPII_TransM_ERGL1B_sec_Sec12p_Sar1p_Sec23p_Sec24p_Bet1p_Bos1p_complex Pre budding complex forming for soluble proteins | H2O[endoplasmic reticulum] + GTP [endoplasmic reticulum] + KLMA_50139 [endoplasmic reticulum] → H+[endoplasmic reticulum] + GDP [endoplasmic reticulum] + phosphate [endoplasmic reticulum] + KLMA_50139_COP_coated [endoplasmic reticulum] | several | - | - | -
KLMA_50139_COPII_common_ERGLA_Sec12p_Sar1p_Sec23p_Sec24p_Erv29p COPII formation | KLMA_50139_COP_coated [endoplasmic reticulum] → KLMA 50139 COP coated [cytoplasm] | several | - | - | -
KLMA_50139_COPII_common_ERGLA_Ypt1p_Uso1p_bug1p_Bet3p_Bet5p_Trs20p_Trs23p_Trs31p_Trs33p COPII fusion | H2O [cytoplasm] + GTP [cytoplasm] + KLMA 50139 COP coated [cytoplasm] → H+ [cytoplasm] + phosphate [cytoplasm] + GDP [cytoplasm] + KLMA_50139[Golgi] [Golgi] | several | - | - | -
KLMA 50144 ERAD misfold sec Kar2p complex | 6 H2O[endoplasmic reticulum] + 6 ATP [endoplasmic reticulum] + KLMA_50144 [endoplasmic reticulum] → 6 H+[endoplasmic reticulum] + 6 phosphate [endoplasmic reticulum] + 6 ADP [endoplasmic reticulum] + KLMA_50144_misf [endoplasmic reticulum] | several | - | - | -
KLMA 50144 cycle accumulation sec acc kar2p complex | 60 H2O[endoplasmic reticulum] + 60 ATP [endoplasmic reticulum] + KLMA_50144_misf2 [endoplasmic reticulum] → 60 H+[endoplasmic reticulum] + 60 phosphate [endoplasmic reticulum] + 60 ADP [endoplasmic reticulum] + KLMA_50144_misfolding_acc [endoplasmic reticulum] | several | - | - | -
KLMA_50144_s_COPII_normal_ERGL1A_sec_Sec12p_Sar1p_Sec23p_Sec24p_Erv29p_Bet1p_Bos1p_complex Pre budding complex forming for soluble proteins | H2O[endoplasmic reticulum] + GTP [endoplasmic reticulum] + KLMA_50144 [endoplasmic reticulum] → H+[endoplasmic reticulum] + GDP [endoplasmic reticulum] + phosphate [endoplasmic reticulum] + KLMA_50144_COP_coated [endoplasmic reticulum] | several | - | - | -
KLMA_50144_COPII_common_ERGLA_Sec12p_Sar1p_Sec23p_Sec24p_Erv29p COPII formation | KLMA_50144_COP_coated [endoplasmic reticulum] → KLMA 50144 COP coated [cytoplasm] | several | - | - | -
KLMA_50144_COPII_common_ERGLA_Ypt1p_Uso1p_bug1p_Bet3p_Bet5p_Trs20p_Trs23p_Trs31p_Trs33p COPII fusion | H2O [cytoplasm] + GTP [cytoplasm] + KLMA 50144 COP coated [cytoplasm] → H+ [cytoplasm] + phosphate [cytoplasm] + GDP [cytoplasm] + KLMA_50144[Golgi] [Golgi] | several | - | - | -
KLMA_50177_ERNG_FLI_NG_Cwh41p_complex ER Glycan trimming I | 14 H2O[endoplasmic reticulum] + KLMA_50177_G3M9 [endoplasmic reticulum] → 14 D-glucose[endoplasmic reticulum] + KLMA_50177_G2M9 [endoplasmic reticulum] | several | - | - | -
KLMA_50177_ERNG_FLII_NG_Rot2p_complex ER Glycan trimming II | 14 H2O[endoplasmic reticulum] + KLMA_50177_G2M9 [endoplasmic reticulum] → 14 D-glucose[endoplasmic reticulum] + KLMA_50177_G1M9 [endoplasmic reticulum] | several | - | - | -
KLMA_50177_ERNG_FLIII_NG_Rot2p_complex ER Glycan trimming III | 14 H2O[endoplasmic reticulum] + KLMA_50177_G1M9 [endoplasmic reticulum] → 14 D-glucose[endoplasmic reticulum] + KLMA_50177_M9 [endoplasmic reticulum] | several | - | - | -
KLMA_50177_ERNG_FLIV_NG_Mns1p_complex ER demanosylation I | 14 H2O[endoplasmic reticulum] + KLMA_50177_M9 [endoplasmic reticulum] → 14 D-mannose [endoplasmic reticulum] + KLMA_50177_M8 [endoplasmic reticulum] | several | - | - | -
KLMA_50177_M8_COPII_TransM_ERGL1B_sec_Sec12p_Sar1p_Sec23p_Sec24p_Bet1p_Bos1p_complex Pre budding complex forming for soluble proteins | H2O[endoplasmic reticulum] + GTP [endoplasmic reticulum] + KLMA_50177_M8 [endoplasmic reticulum] → H+[endoplasmic reticulum] + GDP [endoplasmic reticulum] + phosphate [endoplasmic reticulum] + KLMA_50177_M8_COP_coated [endoplasmic reticulum] | several | - | - | -
KLMA_50177_M8_COPII_common_ERGLA_Sec12p_Sar1p_Sec23p_Sec24p_Erv29p COPII formation | KLMA_50177_M8_COP_coated [endoplasmic reticulum] → KLMA 50177 M8 COP coated [cytoplasm] | several | - | - | -
KLMA_50177_M8_COPII_common_ERGLA_Ypt1p_Uso1p_bug1p_Bet3p_Bet5p_Trs20p_Trs23p_Trs31p_Trs33p COPII fusion | H2O [cytoplasm] + GTP [cytoplasm] + KLMA 50177 M8 COP coated [cytoplasm] → H+ [cytoplasm] + phosphate [cytoplasm] + GDP [cytoplasm] + KLMA 50177 M8[Golgi] [Golgi] | several | - | - | -
KLMA 50177 M9 ERAD misfold sec Kar2p complex | 37 H2O[endoplasmic reticulum] + 37 ATP [endoplasmic reticulum] + KLMA_50177_M9 [endoplasmic reticulum] → 37 H+[endoplasmic reticulum] + 37 phosphate [endoplasmic reticulum] + 37 ADP [endoplasmic reticulum] + KLMA_50177_M9_misf [endoplasmic reticulum] | several | - | - | -
KLMA_50177_M9_ER demanosylation_s_ERAD3A_sec_Mns1p_complex | 14 H2O[endoplasmic reticulum] + KLMA_50177_M9_misf_G1 [endoplasmic reticulum] → 14 D-mannose [endoplasmic reticulum] + KLMA_50177_M9_misf_G2 [endoplasmic reticulum] | several | - | - | -
KLMA_50177_M9_ERNG_FL_NG_Htm1p_Pdi1P complex ER demanosylation | 14 H2O[endoplasmic reticulum] + KLMA_50177_M9_misf_G2 [endoplasmic reticulum] → 14 D-mannose [endoplasmic reticulum] + KLMA_50177_M9_misf_G3 [endoplasmic reticulum] | several | - | - | -
KLMA_20085_GPI_the luminal part of the protein is attached to a GPI anchor via a phosphoethanolaminethe luminal part of the protein is attached to a GPI anchor via a phosphoethanolamine_GPIR_complex | 6-O-2-O-((2-aminoethyl)phosphoryl)-alpha-D-mannosyl-(1-2)-{alpha-D-mannosyl-2-O-((2-aminoethyl)phosphoryl)-(1-2)-alpha-D-mannosyl-(1-6)-2-O-((2-aminoethyl)phosphoryl)-alpha-D-mannosyl-(1-4)-alpha-D-glucosaminyl}-O-acyl-1-phosphatidyl-1D-myo-inositol [endoplasmic reticulum] + KLMA_20085 [endoplasmic reticulum] → H2O[endoplasmic reticulum] + KLMA_20085_GPI_G1 [endoplasmic reticulum] | several | - | - | -
KLMA_20085_GPI_removes the acyl chain from the inositol_Bst1p | KLMA_20085_GPI_G1 [endoplasmic reticulum] → palmitate [endoplasmic reticulum membrane] + KLMA_20085_GPI_G2 [endoplasmic reticulum] | several | - | - | -
KLMA 50177 M9 cycle accumulation sec acc kar2p complex | 370 H2O[endoplasmic reticulum] + 370 ATP [endoplasmic reticulum] + KLMA_50177_M9_misf2 [endoplasmic reticulum] → 370 H+[endoplasmic reticulum] + 370 phosphate [endoplasmic reticulum] + 370 ADP [endoplasmic reticulum] + KLMA_50177_M9_misfolding_acc [endoplasmic reticulum] | several | - | - | -
KLMA 50192 ERAD misfold sec Kar2p complex | 6 H2O[endoplasmic reticulum] + 6 ATP [endoplasmic reticulum] + KLMA_50192 [endoplasmic reticulum] → 6 H+[endoplasmic reticulum] + 6 phosphate [endoplasmic reticulum] + 6 ADP [endoplasmic reticulum] + KLMA_50192_misf [endoplasmic reticulum] | several | - | - | -
KLMA 50192 cycle accumulation sec acc kar2p complex | 60 H2O[endoplasmic reticulum] + 60 ATP [endoplasmic reticulum] + KLMA_50192_misf2 [endoplasmic reticulum] → 60 H+[endoplasmic reticulum] + 60 phosphate [endoplasmic reticulum] + 60 ADP [endoplasmic reticulum] + KLMA_50192_misfolding_acc [endoplasmic reticulum] | several | - | - | -
KLMA_50192_COPII_TransM_ERGL1B_sec_Sec12p_Sar1p_Sec23p_Sec24p_Bet1p_Bos1p_complex Pre budding complex forming for soluble proteins | H2O[endoplasmic reticulum] + GTP [endoplasmic reticulum] + KLMA_50192 [endoplasmic reticulum] → H+[endoplasmic reticulum] + GDP [endoplasmic reticulum] + phosphate [endoplasmic reticulum] + KLMA_50192_COP_coated [endoplasmic reticulum] | several | - | - | -
KLMA_50192_COPII_common_ERGLA_Sec12p_Sar1p_Sec23p_Sec24p_Erv29p COPII formation | KLMA_50192_COP_coated [endoplasmic reticulum] → KLMA 50192 COP coated [cytoplasm] | several | - | - | -
KLMA_50192_COPII_common_ERGLA_Ypt1p_Uso1p_bug1p_Bet3p_Bet5p_Trs20p_Trs23p_Trs31p_Trs33p COPII fusion | H2O [cytoplasm] + GTP [cytoplasm] + KLMA 50192 COP coated [cytoplasm] → H+ [cytoplasm] + phosphate [cytoplasm] + GDP [cytoplasm] + KLMA_50192[Golgi] [Golgi] | several | - | - | -
KLMA 50195 ERAD misfold sec Kar2p complex | 6 H2O[endoplasmic reticulum] + 6 ATP [endoplasmic reticulum] + KLMA_50195 [endoplasmic reticulum] → 6 H+[endoplasmic reticulum] + 6 phosphate [endoplasmic reticulum] + 6 ADP [endoplasmic reticulum] + KLMA_50195_misf [endoplasmic reticulum] | several | - | - | -
KLMA 50195 cycle accumulation sec acc kar2p complex | 60 H2O[endoplasmic reticulum] + 60 ATP [endoplasmic reticulum] + KLMA_50195_misf2 [endoplasmic reticulum] → 60 H+[endoplasmic reticulum] + 60 phosphate [endoplasmic reticulum] + 60 ADP [endoplasmic reticulum] + KLMA_50195_misfolding_acc [endoplasmic reticulum] | several | - | - | -
KLMA_50195_COPII_TransM_ERGL1B_sec_Sec12p_Sar1p_Sec23p_Sec24p_Bet1p_Bos1p_complex Pre budding complex forming for soluble proteins | H2O[endoplasmic reticulum] + GTP [endoplasmic reticulum] + KLMA_50195 [endoplasmic reticulum] → H+[endoplasmic reticulum] + GDP [endoplasmic reticulum] + phosphate [endoplasmic reticulum] + KLMA_50195_COP_coated [endoplasmic reticulum] | several | - | - | -
KLMA_50195_COPII_common_ERGLA_Sec12p_Sar1p_Sec23p_Sec24p_Erv29p COPII formation | KLMA_50195_COP_coated [endoplasmic reticulum] → KLMA 50195 COP coated [cytoplasm] | several | - | - | -
KLMA_50195_COPII_common_ERGLA_Ypt1p_Uso1p_bug1p_Bet3p_Bet5p_Trs20p_Trs23p_Trs31p_Trs33p COPII fusion | H2O [cytoplasm] + GTP [cytoplasm] + KLMA 50195 COP coated [cytoplasm] → H+ [cytoplasm] + phosphate [cytoplasm] + GDP [cytoplasm] + KLMA_50195[Golgi] [Golgi] | several | - | - | -
KLMA 50197 ERAD misfold sec Kar2p complex | 47 H2O[endoplasmic reticulum] + 47 ATP [endoplasmic reticulum] + KLMA_50197 [endoplasmic reticulum] → 47 H+[endoplasmic reticulum] + 47 phosphate [endoplasmic reticulum] + 47 ADP [endoplasmic reticulum] + KLMA_50197_misf [endoplasmic reticulum] | several | - | - | -
KLMA 50197 cycle accumulation sec acc kar2p complex | 470 H2O[endoplasmic reticulum] + 470 ATP [endoplasmic reticulum] + KLMA_50197_misf2 [endoplasmic reticulum] → 470 H+[endoplasmic reticulum] + 470 phosphate [endoplasmic reticulum] + 470 ADP [endoplasmic reticulum] + KLMA_50197_misfolding_acc [endoplasmic reticulum] | several | - | - | -
KLMA_50197_COPII_TransM_ERGL1B_sec_Sec12p_Sar1p_Sec23p_Sec24p_Bet1p_Bos1p_complex Pre budding complex forming for soluble proteins | H2O[endoplasmic reticulum] + GTP [endoplasmic reticulum] + KLMA_50197 [endoplasmic reticulum] → H+[endoplasmic reticulum] + GDP [endoplasmic reticulum] + phosphate [endoplasmic reticulum] + KLMA_50197_COP_coated [endoplasmic reticulum] | several | - | - | -
KLMA_50197_COPII_common_ERGLA_Sec12p_Sar1p_Sec23p_Sec24p_Erv29p COPII formation | KLMA_50197_COP_coated [endoplasmic reticulum] → KLMA 50197 COP coated [cytoplasm] | several | - | - | -
KLMA_50197_COPII_common_ERGLA_Ypt1p_Uso1p_bug1p_Bet3p_Bet5p_Trs20p_Trs23p_Trs31p_Trs33p COPII fusion | H2O [cytoplasm] + GTP [cytoplasm] + KLMA 50197 COP coated [cytoplasm] → H+ [cytoplasm] + phosphate [cytoplasm] + GDP [cytoplasm] + KLMA_50197[Golgi] [Golgi] | several | - | - | -
KLMA 50232 ERAD misfold sec Kar2p complex | 15 H2O[endoplasmic reticulum] + 15 ATP [endoplasmic reticulum] + KLMA_50232 [endoplasmic reticulum] → 15 H+[endoplasmic reticulum] + 15 phosphate [endoplasmic reticulum] + 15 ADP [endoplasmic reticulum] + KLMA_50232_misf [endoplasmic reticulum] | several | - | - | -
KLMA 50232 cycle accumulation sec acc kar2p complex | 150 H2O[endoplasmic reticulum] + 150 ATP [endoplasmic reticulum] + KLMA_50232_misf2 [endoplasmic reticulum] → 150 H+[endoplasmic reticulum] + 150 phosphate [endoplasmic reticulum] + 150 ADP [endoplasmic reticulum] + KLMA_50232_misfolding_acc [endoplasmic reticulum] | several | - | - | -
KLMA_50232_COPII_TransM_ERGL1B_sec_Sec12p_Sar1p_Sec23p_Sec24p_Bet1p_Bos1p_complex Pre budding complex forming for soluble proteins | H2O[endoplasmic reticulum] + GTP [endoplasmic reticulum] + KLMA_50232 [endoplasmic reticulum] → H+[endoplasmic reticulum] + GDP [endoplasmic reticulum] + phosphate [endoplasmic reticulum] + KLMA_50232_COP_coated [endoplasmic reticulum] | several | - | - | -
KLMA_50232_COPII_common_ERGLA_Sec12p_Sar1p_Sec23p_Sec24p_Erv29p COPII formation | KLMA_50232_COP_coated [endoplasmic reticulum] → KLMA 50232 COP coated [cytoplasm] | several | - | - | -
KLMA_50232_COPII_common_ERGLA_Ypt1p_Uso1p_bug1p_Bet3p_Bet5p_Trs20p_Trs23p_Trs31p_Trs33p COPII fusion | H2O [cytoplasm] + GTP [cytoplasm] + KLMA 50232 COP coated [cytoplasm] → H+ [cytoplasm] + phosphate [cytoplasm] + GDP [cytoplasm] + KLMA_50232[Golgi] [Golgi] | several | - | - | -
KLMA 50233 ERAD misfold sec Kar2p complex | 17 H2O[endoplasmic reticulum] + 17 ATP [endoplasmic reticulum] + KLMA_50233 [endoplasmic reticulum] → 17 H+[endoplasmic reticulum] + 17 phosphate [endoplasmic reticulum] + 17 ADP [endoplasmic reticulum] + KLMA_50233_misf [endoplasmic reticulum] | several | - | - | -
KLMA 50233 cycle accumulation sec acc kar2p complex | 170 H2O[endoplasmic reticulum] + 170 ATP [endoplasmic reticulum] + KLMA_50233_misf2 [endoplasmic reticulum] → 170 H+[endoplasmic reticulum] + 170 phosphate [endoplasmic reticulum] + 170 ADP [endoplasmic reticulum] + KLMA_50233_misfolding_acc [endoplasmic reticulum] | several | - | - | -
KLMA_50233_COPII_TransM_ERGL1B_sec_Sec12p_Sar1p_Sec23p_Sec24p_Bet1p_Bos1p_complex Pre budding complex forming for soluble proteins | H2O[endoplasmic reticulum] + GTP [endoplasmic reticulum] + KLMA_50233 [endoplasmic reticulum] → H+[endoplasmic reticulum] + GDP [endoplasmic reticulum] + phosphate [endoplasmic reticulum] + KLMA_50233_COP_coated [endoplasmic reticulum] | several | - | - | -
KLMA_50233_COPII_common_ERGLA_Sec12p_Sar1p_Sec23p_Sec24p_Erv29p COPII formation | KLMA_50233_COP_coated [endoplasmic reticulum] → KLMA 50233 COP coated [cytoplasm] | several | - | - | -
KLMA_50233_COPII_common_ERGLA_Ypt1p_Uso1p_bug1p_Bet3p_Bet5p_Trs20p_Trs23p_Trs31p_Trs33p COPII fusion | H2O [cytoplasm] + GTP [cytoplasm] + KLMA 50233 COP coated [cytoplasm] → H+ [cytoplasm] + phosphate [cytoplasm] + GDP [cytoplasm] + KLMA_50233[Golgi] [Golgi] | several | - | - | -
KLMA_50235_ERNG_FLI_NG_Cwh41p_complex ER Glycan trimming I | 4 H2O[endoplasmic reticulum] + KLMA_50235_G3M9 [endoplasmic reticulum] → 4 D-glucose[endoplasmic reticulum] + KLMA_50235_G2M9 [endoplasmic reticulum] | several | - | - | -
KLMA_50235_ERNG_FLII_NG_Rot2p_complex ER Glycan trimming II | 4 H2O[endoplasmic reticulum] + KLMA_50235_G2M9 [endoplasmic reticulum] → 4 D-glucose[endoplasmic reticulum] + KLMA_50235_G1M9 [endoplasmic reticulum] | several | - | - | -
KLMA_50235_ERNG_FLIII_NG_Rot2p_complex ER Glycan trimming III | 4 H2O[endoplasmic reticulum] + KLMA_50235_G1M9 [endoplasmic reticulum] → 4 D-glucose[endoplasmic reticulum] + KLMA_50235_M9 [endoplasmic reticulum] | several | - | - | -
KLMA_50235_ERNG_FLIV_NG_Mns1p_complex ER demanosylation I | 4 H2O[endoplasmic reticulum] + KLMA_50235_M9 [endoplasmic reticulum] → 4 D-mannose [endoplasmic reticulum] + KLMA_50235_M8 [endoplasmic reticulum] | several | - | - | -
KLMA_50235_M8_COPII_TransM_ERGL1B_sec_Sec12p_Sar1p_Sec23p_Sec24p_Bet1p_Bos1p_complex Pre budding complex forming for soluble proteins | H2O[endoplasmic reticulum] + GTP [endoplasmic reticulum] + KLMA_50235_M8 [endoplasmic reticulum] → H+[endoplasmic reticulum] + GDP [endoplasmic reticulum] + phosphate [endoplasmic reticulum] + KLMA_50235_M8_COP_coated [endoplasmic reticulum] | several | - | - | -
KLMA_50235_M8_COPII_common_ERGLA_Sec12p_Sar1p_Sec23p_Sec24p_Erv29p COPII formation | KLMA_50235_M8_COP_coated [endoplasmic reticulum] → KLMA 50235 M8 COP coated [cytoplasm] | several | - | - | -
KLMA_50235_M8_COPII_common_ERGLA_Ypt1p_Uso1p_bug1p_Bet3p_Bet5p_Trs20p_Trs23p_Trs31p_Trs33p COPII fusion | H2O [cytoplasm] + GTP [cytoplasm] + KLMA 50235 M8 COP coated [cytoplasm] → H+ [cytoplasm] + phosphate [cytoplasm] + GDP [cytoplasm] + KLMA 50235 M8[Golgi] [Golgi] | several | - | - | -
KLMA 50235 M9 ERAD misfold sec Kar2p complex | 17 H2O[endoplasmic reticulum] + 17 ATP [endoplasmic reticulum] + KLMA_50235_M9 [endoplasmic reticulum] → 17 H+[endoplasmic reticulum] + 17 phosphate [endoplasmic reticulum] + 17 ADP [endoplasmic reticulum] + KLMA_50235_M9_misf [endoplasmic reticulum] | several | - | - | -
KLMA_50235_M9_ER demanosylation_s_ERAD3A_sec_Mns1p_complex | 4 H2O[endoplasmic reticulum] + KLMA_50235_M9_misf_G1 [endoplasmic reticulum] → 4 D-mannose [endoplasmic reticulum] + KLMA_50235_M9_misf_G2 [endoplasmic reticulum] | several | - | - | -
KLMA_50235_M9_ERNG_FL_NG_Htm1p_Pdi1P complex ER demanosylation | 4 H2O[endoplasmic reticulum] + KLMA_50235_M9_misf_G2 [endoplasmic reticulum] → 4 D-mannose [endoplasmic reticulum] + KLMA_50235_M9_misf_G3 [endoplasmic reticulum] | several | - | - | -
KLMA 50235 M9 cycle accumulation sec acc kar2p complex | 170 H2O[endoplasmic reticulum] + 170 ATP [endoplasmic reticulum] + KLMA_50235_M9_misf2 [endoplasmic reticulum] → 170 H+[endoplasmic reticulum] + 170 phosphate [endoplasmic reticulum] + 170 ADP [endoplasmic reticulum] + KLMA_50235_M9_misfolding_acc [endoplasmic reticulum] | several | - | - | -
KLMA_50250_OG_M1_ERNG_FLI_NG_Cwh41p_complex ER Glycan trimming I | 6 H2O[endoplasmic reticulum] + KLMA_50250_OG_M1_G3M9 [endoplasmic reticulum] → 6 D-glucose[endoplasmic reticulum] + KLMA_50250_OG_M1_G2M9 [endoplasmic reticulum] | several | - | - | -
KLMA_50250_OG_M1_ERNG_FLII_NG_Rot2p_complex ER Glycan trimming II | 6 H2O[endoplasmic reticulum] + KLMA_50250_OG_M1_G2M9 [endoplasmic reticulum] → 6 D-glucose[endoplasmic reticulum] + KLMA_50250_OG_M1_G1M9 [endoplasmic reticulum] | several | - | - | -
KLMA_50250_OG_M1_ERNG_FLIII_NG_Rot2p_complex ER Glycan trimming III | 6 H2O[endoplasmic reticulum] + KLMA_50250_OG_M1_G1M9 [endoplasmic reticulum] → 6 D-glucose[endoplasmic reticulum] + KLMA_50250_OG_M1_M9 [endoplasmic reticulum] | several | - | - | -
KLMA_50250_OG_M1_ERNG_FLIV_NG_Mns1p_complex ER demanosylation I | 6 H2O[endoplasmic reticulum] + KLMA_50250_OG_M1_M9 [endoplasmic reticulum] → 6 D-mannose [endoplasmic reticulum] + KLMA_50250_OG_M1_M8 [endoplasmic reticulum] | several | - | - | -
KLMA_50250_OG_M1_M8_COPII_TransM_ERGL1B_sec_Sec12p_Sar1p_Sec23p_Sec24p_Bet1p_Bos1p_complex Pre budding complex forming for soluble proteins | H2O[endoplasmic reticulum] + GTP [endoplasmic reticulum] + KLMA_50250_OG_M1_M8 [endoplasmic reticulum] → H+[endoplasmic reticulum] + GDP [endoplasmic reticulum] + phosphate [endoplasmic reticulum] + KLMA_50250_OG_M1_M8_COP_coated [endoplasmic reticulum] | several | - | - | -
KLMA_50250_OG_M1_M8_COPII_common_ERGLA_Sec12p_Sar1p_Sec23p_Sec24p_Erv29p COPII formation | KLMA_50250_OG_M1_M8_COP_coated [endoplasmic reticulum] → KLMA 50250 OG M1 M8 COP coated [cytoplasm] | several | - | - | -
KLMA_50250_OG_M1_M8_COPII_common_ERGLA_Ypt1p_Uso1p_bug1p_Bet3p_Bet5p_Trs20p_Trs23p_Trs31p_Trs33p COPII fusion | H2O [cytoplasm] + GTP [cytoplasm] + KLMA 50250 OG M1 M8 COP coated [cytoplasm] → H+ [cytoplasm] + phosphate [cytoplasm] + GDP [cytoplasm] + KLMA 50250 OG M1 M8[Golgi] [Golgi] | several | - | - | -
KLMA 50250 OG M1 M9 ERAD misfold sec Kar2p complex | 23 H2O[endoplasmic reticulum] + 23 ATP [endoplasmic reticulum] + KLMA_50250_OG_M1_M9 [endoplasmic reticulum] → 23 H+[endoplasmic reticulum] + 23 phosphate [endoplasmic reticulum] + 23 ADP [endoplasmic reticulum] + KLMA_50250_OG_M1_M9_misf [endoplasmic reticulum] | several | - | - | -
KLMA_50250_OG_M1_M9_ER demanosylation_s_ERAD3A_sec_Mns1p_complex | 6 H2O[endoplasmic reticulum] + KLMA_50250_OG_M1_M9_misf_G1 [endoplasmic reticulum] → 6 D-mannose [endoplasmic reticulum] + KLMA_50250_OG_M1_M9_misf_G2 [endoplasmic reticulum] | several | - | - | -
KLMA_50250_OG_M1_M9_ERNG_FL_NG_Htm1p_Pdi1P complex ER demanosylation | 6 H2O[endoplasmic reticulum] + KLMA_50250_OG_M1_M9_misf_G2 [endoplasmic reticulum] → 6 D-mannose [endoplasmic reticulum] + KLMA_50250_OG_M1_M9_misf_G3 [endoplasmic reticulum] | several | - | - | -
KLMA 50250 OG M1 M9 cycle accumulation sec acc kar2p complex | 230 H2O[endoplasmic reticulum] + 230 ATP [endoplasmic reticulum] + KLMA_50250_OG_M1_M9_misf2 [endoplasmic reticulum] → 230 H+[endoplasmic reticulum] + 230 phosphate [endoplasmic reticulum] + 230 ADP [endoplasmic reticulum] + KLMA_50250_OG_M1_M9_misfolding_acc [endoplasmic reticulum] | several | - | - | -
KLMA_50267_ERNG_FLI_NG_Cwh41p_complex ER Glycan trimming I | H2O[endoplasmic reticulum] + KLMA_50267_G3M9 [endoplasmic reticulum] → D-glucose[endoplasmic reticulum] + KLMA_50267_G2M9 [endoplasmic reticulum] | several | - | - | -
KLMA_50267_ERNG_FLII_NG_Rot2p_complex ER Glycan trimming II | H2O[endoplasmic reticulum] + KLMA_50267_G2M9 [endoplasmic reticulum] → D-glucose[endoplasmic reticulum] + KLMA_50267_G1M9 [endoplasmic reticulum] | several | - | - | -
KLMA_50267_ERNG_FLIII_NG_Rot2p_complex ER Glycan trimming III | H2O[endoplasmic reticulum] + KLMA_50267_G1M9 [endoplasmic reticulum] → D-glucose[endoplasmic reticulum] + KLMA_50267_M9 [endoplasmic reticulum] | several | - | - | -
KLMA_50267_ERNG_FLIV_NG_Mns1p_complex ER demanosylation I | H2O[endoplasmic reticulum] + KLMA_50267_M9 [endoplasmic reticulum] → D-mannose [endoplasmic reticulum] + KLMA_50267_M8 [endoplasmic reticulum] | several | - | - | -
KLMA_50267_M8_COPII_TransM_ERGL1B_sec_Sec12p_Sar1p_Sec23p_Sec24p_Bet1p_Bos1p_complex Pre budding complex forming for soluble proteins | H2O[endoplasmic reticulum] + GTP [endoplasmic reticulum] + KLMA_50267_M8 [endoplasmic reticulum] → H+[endoplasmic reticulum] + GDP [endoplasmic reticulum] + phosphate [endoplasmic reticulum] + KLMA_50267_M8_COP_coated [endoplasmic reticulum] | several | - | - | -
KLMA_50267_M8_COPII_common_ERGLA_Sec12p_Sar1p_Sec23p_Sec24p_Erv29p COPII formation | KLMA_50267_M8_COP_coated [endoplasmic reticulum] → KLMA 50267 M8 COP coated [cytoplasm] | several | - | - | -
KLMA_50267_M8_COPII_common_ERGLA_Ypt1p_Uso1p_bug1p_Bet3p_Bet5p_Trs20p_Trs23p_Trs31p_Trs33p COPII fusion | H2O [cytoplasm] + GTP [cytoplasm] + KLMA 50267 M8 COP coated [cytoplasm] → H+ [cytoplasm] + phosphate [cytoplasm] + GDP [cytoplasm] + KLMA 50267 M8[Golgi] [Golgi] | several | - | - | -
KLMA 50267 M9 ERAD misfold sec Kar2p complex | 10 H2O[endoplasmic reticulum] + 10 ATP [endoplasmic reticulum] + KLMA_50267_M9 [endoplasmic reticulum] → 10 H+[endoplasmic reticulum] + 10 phosphate [endoplasmic reticulum] + 10 ADP [endoplasmic reticulum] + KLMA_50267_M9_misf [endoplasmic reticulum] | several | - | - | -
KLMA_50267_M9_ER demanosylation_s_ERAD3A_sec_Mns1p_complex | H2O[endoplasmic reticulum] + KLMA_50267_M9_misf_G1 [endoplasmic reticulum] → D-mannose [endoplasmic reticulum] + KLMA_50267_M9_misf_G2 [endoplasmic reticulum] | several | - | - | -
KLMA_50267_M9_ERNG_FL_NG_Htm1p_Pdi1P complex ER demanosylation | H2O[endoplasmic reticulum] + KLMA_50267_M9_misf_G2 [endoplasmic reticulum] → D-mannose [endoplasmic reticulum] + KLMA_50267_M9_misf_G3 [endoplasmic reticulum] | several | - | - | -